Genome-scale model of Yarrowia lipolytica W29 (yhong075-sketch/iyali26_gem): Phenylalanine metabolism
Organism: Yarrowia lipolytica
5 reactions and 10 genes.

reaction | equation | compartment | EC | gene rule | PMID
R2087: 2-phenylacetamide amidohydrolase | H2O + 2 → ammonium + Phenylacetic_acid | cytoplasm | 3.5.1.4 | YALI1_E41276g [YALI1E41276g] or YALI1_F21875g [YALI1F21875g] | -
R2123: Phenethylamine:oxygen oxidoreductase (deaminating) | H2O + oxygen + Phenethylamine ⇌ ammonium + hydrogen peroxide + phenylacetaldehyde | cytoplasm | 1.4.3.- | YALI1_C25512g [YALI1C25512g] or YALI1_C31510g [YALI1C31510g] | -
R2192: Phenylacetaldehyde:NAD+ oxidoreductase | H2O + NAD + phenylacetaldehyde → 2 H+_p+1 + NADH + Phenylacetic acid | cytoplasm | 1.2.1.19, 1.2.1.3, 1.2.1.5, 1.2.1.39 | YALI1_D10197g [YALI1D10197g] or YALI1_F06858g [YALI1F06858g] | -
R627: phenylpyruvate decarboxylase | H+_p+1 + keto-phenylpyruvate → CO2 + phenylacetaldehyde | cytoplasm | 4.1.1.43, 2.2.1.6 | YALI1_D12832g [YALI1D12832g] or YALI1_C00293g [YALI1C00293g] or YALI1_D08884g [YALI1D08884g] | -
R2191: NO NAME | H+_p+1 + oxygen + NADH + Phenylacetic acid → H2O + NAD + 2-Hydroxyphenylacetate | cytoplasm | - | YALI1_F05415g [YALI1F05415g] | -